Metabolic pathways - Meriones unguiculatus (Mongolian gerbil) (part 13 of 15)
KEGG pathway mun01100
Organism: Meriones unguiculatus (Mongolian gerbil) (Eukaryotes > Animals > Mammals > Rodents)
Derived from the reference map by orthology, which does not show that the pathway is active here.

## Further reactions
* Acyl-[acyl-carrier protein] <=> trans-2,3-Dehydroacyl-[acyl-carrier protein]. Acyl-[acyl-carrier protein] + NADP+ <=> trans-2,3-Dehydroacyl-[acyl-carrier protein] + NADPH + H+ (R01404, EC 1.3.1.-). Catalysed by fatty acid synthase, animal type: Fasn; mitochondrial enoyl-[acyl-carrier protein] reductase / trans-2-enoyl-CoA reductase: Mecr.
* D-Xylose <=> D-Xylonolactone. D-Xylose + NADP+ <=> D-Xylonolactone + NADPH + H+ (R01430, EC 1.1.1.179). Catalysed by dihydrodiol dehydrogenase / D-xylose 1-dehydrogenase (NADP): Dhdh (110540624).
* D-Xylose <=> Xylitol. Xylitol + NADP+ <=> D-Xylose + NADPH + H+ (R01431, EC 1.1.1.21). Catalysed by aldehyde reductase: Akr1b1, 110547519, 110547521, Akr1b10.
* Cob(I)alamin <=> Cobamide coenzyme. ATP + Cob(I)alamin <=> Triphosphate + Cobamide coenzyme (R01492, EC 2.5.1.17). Catalysed by cob(I)alamin adenosyltransferase: Mmab.
* Deoxycytidine <=> dCMP. dCMP + H2O <=> Deoxycytidine + Orthophosphate (R01664, EC 3.1.3.5, 3.1.3.89). Catalysed by 5'-nucleotidase: Nt5c1b, Nt5c, Nt5c1a, Nt5m, Nt5c2, 110558864; 5'-deoxynucleotidase: Hddc2; 5'-nucleotidase: Nt5e.
* Deoxycytidine <=> dCMP. ATP + Deoxycytidine <=> ADP + dCMP (R01666, EC 2.7.1.74). Catalysed by deoxycitidine/deoxyadenosine/deoxyguanosine kinase: Dck.
* Butanoic acid <=> Butanoyl-CoA. ATP + Butanoic acid + CoA <=> AMP + Diphosphate + Butanoyl-CoA (R01176, EC 6.2.1.2). Catalysed by medium-chain acyl-CoA synthetase: Acsm3 (110547853), Acsm4 (110547856), 110558215, Acsm5 (110558219); medium-chain acyl-CoA ligase / lipoate-activating enzyme: Acsm1 (110547837).
* Pyridoxal <=> 4-Pyridoxate. Pyridoxal + Oxygen + H2O <=> 4-Pyridoxate + Hydrogen peroxide (R01709, EC 1.2.3.1). Catalysed by aldehyde oxidase: 110559600, 110559602, 110559604, 110559605.
* Pyridoxal <=> Pyridoxamine. Pyridoxamine + H2O + Oxygen <=> Pyridoxal + Ammonia + Hydrogen peroxide (R01710, EC 1.4.3.5). Catalysed by pyridoxamine 5'-phosphate oxidase: Pnpo.
* Pyridoxal <=> Pyridoxine. Pyridoxine + Oxygen <=> Pyridoxal + Hydrogen peroxide (R01711, EC 1.4.3.5). Catalysed by pyridoxamine 5'-phosphate oxidase: Pnpo.
* (R)-S-Lactoylglutathione <=> (R)-Lactate. (R)-S-Lactoylglutathione + H2O <=> Glutathione + (R)-Lactate (R01736, EC 3.1.2.6). Catalysed by hydroxyacylglutathione hydrolase: Hagh (110548673).
* D-Sorbitol <=> alpha-D-Glucose. D-Sorbitol + NADP+ <=> alpha-D-Glucose + NADPH + H+ (R01787, EC 1.1.1.21). Catalysed by aldehyde reductase: Akr1b1, 110547519, 110547521, Akr1b10.
* Sedoheptulose <=> Sedoheptulose 7-phosphate. ATP + Sedoheptulose <=> ADP + Sedoheptulose 7-phosphate (R01844, EC 2.7.1.14). Catalysed by sedoheptulokinase: Shpk (110559273).
* D-Glucosamine <=> D-Glucosamine 6-phosphate. ATP + D-Glucosamine <=> ADP + D-Glucosamine 6-phosphate (R01961, EC 2.7.1.1). Catalysed by hexokinase: Hk3, Hk2, Hk1, Hkdc1.
* Histamine <=> Imidazole-4-acetaldehyde. Histamine + Oxygen + H2O <=> Imidazole-4-acetaldehyde + Ammonia + Hydrogen peroxide (R02150, EC 1.4.3.22). Catalysed by diamine oxidase: 110551277, 110551279, 110551298.
* Imidazole-4-acetaldehyde <=> Imidazole-4-acetate. Imidazole-4-acetaldehyde + NAD+ + H2O <=> Imidazole-4-acetate + NADH + H+ (R04065, EC 1.2.1.3). Catalysed by aldehyde dehydrogenase (NAD+): Aldh3a2, Aldh2, Aldh16a1, Aldh1b1; aldehyde dehydrogenase family 9 member A1: Aldh9a1; aldehyde dehydrogenase family 7 member A1: Aldh7a1.
* Histamine <=> N-Methylhistamine. S-Adenosyl-L-methionine + Histamine <=> S-Adenosyl-L-homocysteine + N-Methylhistamine (R02155, EC 2.1.1.8). Catalysed by histamine N-methyltransferase: Hnmt (110563412).
* N-Methylhistamine <=> Methylimidazole acetaldehyde. N-Methylhistamine + H2O + Oxygen <=> Methylimidazole acetaldehyde + Ammonia + Hydrogen peroxide (R04674, EC 1.4.3.22, 1.4.3.4). Catalysed by monoamine oxidase: Maoa, Maob; diamine oxidase: 110551277, 110551279, 110551298.
* Methylimidazole acetaldehyde <=> Methylimidazoleacetic acid. Methylimidazole acetaldehyde + NAD+ + H2O <=> Methylimidazoleacetic acid + NADH + H+ (R04996, EC 1.2.1.5). Catalysed by aldehyde dehydrogenase (NAD(P)+): Aldh3a1, Aldh3b1, 110547153, 110547316.
* 5alpha-Pregnane-3,20-dione <=> Progesterone. 5alpha-Pregnane-3,20-dione + NADP+ <=> Progesterone + NADPH + H+ (R02208, EC 1.3.1.22). Catalysed by 3-oxo-5-alpha-steroid 4-dehydrogenase 1: Srd5a1; 3-oxo-5-alpha-steroid 4-dehydrogenase 2: Srd5a2; 3-oxo-5-alpha-steroid 4-dehydrogenase 3 / polyprenol reductase: Srd5a3.
* Prostaglandin H2 <=> Prostaglandin G2. Prostaglandin H2 + Acceptor + H2O <=> Prostaglandin G2 + Reduced acceptor (R00073, EC 1.14.99.1). Catalysed by prostaglandin-endoperoxide synthase 1: Ptgs1 (110560752); prostaglandin-endoperoxide synthase 2: Ptgs2 (110553489).
* Prostaglandin G2 <=> Arachidonate. Arachidonate + 2 Oxygen <=> Prostaglandin G2 (R01590, EC 1.14.99.1). Catalysed by prostaglandin-endoperoxide synthase 1: Ptgs1; prostaglandin-endoperoxide synthase 2: Ptgs2.
* Arachidonate <=> Phosphatidylcholine. Phosphatidylcholine + H2O <=> 1-Acyl-sn-glycero-3-phosphocholine + Arachidonate (R01317, EC 3.1.1.4). Catalysed by secretory phospholipase A2: Pla2g2c, Pla2g2f, Pla2g2d, Pla2g2e, Pla2g2a, Pla2g5, Pla2g1b, Pla2g12a, 110556844, Pla2g3, Pla2g12b; phospholipase B1, membrane-associated: Plb1; cytosolic phospholipase A2: Pla2g4a, Pla2g4b, Pla2g4e, Pla2g4d, Pla2g4f; calcium-independent phospholipase A2: Pla2g6; HRAS-like suppressor 3: 110551614.
* Arachidonate <=> 12(S)-HPETE. Arachidonate + Oxygen <=> 12(S)-HPETE (R01596, EC 1.13.11.31). Catalysed by arachidonate 12-lipoxygenase: 110540751, 110541720.
* 12(S)-HPETE <=> Hepoxilin A3 (R07039, EC 5.4.4.7). Catalysed by hydroperoxy icosatetraenoate dehydratase/isomerase: Aloxe3 (110551722).
* 12(S)-HPETE <=> Hepoxilin B3 (R07040, EC 5.4.4.7). Catalysed by hydroperoxy icosatetraenoate dehydratase/isomerase: Aloxe3.
* Arachidonate <=> 12(R)-HPETE. Arachidonate + Oxygen <=> 12(R)-HPETE (R07038, EC 1.13.11.-). Catalysed by arachidonate 12-lipoxygenase (R-type): Alox12b (110551703).
* Arachidonate <=> 14,15-EET. Arachidonate + Oxygen + NADPH + H+ <=> 14,15-EET + NADP+ + H2O (R07048, EC 1.14.14.1). Catalysed by cytochrome P450 family 2 subfamily B: 110541208, 110541305, 110561195, 110566202; cytochrome P450 family 2 subfamily C: 110540047, 110540048, 110540049, 110540723, 110541031, 110541449, 110546312, 110552973, 110554760; cytochrome P450 family 2 subfamily J: 110560670, 110560674, 110560675, 110562464, 110562465, 110562466, 110562514.
* 14,15-EET <=> 14,15-DHET. 14,15-EET + H2O <=> 14,15-DHET (R07108, EC 3.3.2.10). Catalysed by soluble epoxide hydrolase / lipid-phosphate phosphatase: Ephx2.
* Arachidonate <=> 11,12-EET. Arachidonate + Oxygen + NADPH + H+ <=> 11,12-EET + NADP+ + H2O (R07050, EC 1.14.14.1). Catalysed by cytochrome P450 family 2 subfamily B: 110541208, 110541305, 110561195, 110566202; cytochrome P450 family 2 subfamily C: 110540047, 110540048, 110540049, 110540723, 110541031, 110541449, 110546312, 110552973, 110554760; cytochrome P450 family 2 subfamily J: 110560670, 110560674, 110560675, 110562464, 110562465, 110562466, 110562514; long-chain fatty acid omega-monooxygenase: 110539795, 110539797, 110541278, 110550763.
* 11,12-EET <=> 11,12-DHET. 11,12-EET + H2O <=> 11,12-DHET (R07109, EC 3.3.2.10). Catalysed by soluble epoxide hydrolase / lipid-phosphate phosphatase: Ephx2.
* Arachidonate <=> 8,9-EET. Arachidonate + Oxygen + NADPH + H+ <=> 8,9-EET + NADP+ + H2O (R07051, EC 1.14.14.1). Catalysed by cytochrome P450 family 2 subfamily B: 110541208, 110541305, 110561195, 110566202; cytochrome P450 family 2 subfamily C: 110540047, 110540048, 110540049, 110540723, 110541031, 110541449, 110546312, 110552973, 110554760; cytochrome P450 family 2 subfamily J: 110560670, 110560674, 110560675, 110562464, 110562465, 110562466, 110562514.
* 8,9-EET <=> 8,9-DHET. 8,9-EET + H2O <=> 8,9-DHET (R07110, EC 3.3.2.10). Catalysed by soluble epoxide hydrolase / lipid-phosphate phosphatase: Ephx2.
* Arachidonate <=> 5,6-EET. Arachidonate + Oxygen + NADPH + H+ <=> 5,6-EET + NADP+ + H2O (R07052, EC 1.14.14.1). Catalysed by cytochrome P450 family 2 subfamily B: 110541208, 110541305, 110561195, 110566202; cytochrome P450 family 2 subfamily C: 110540047, 110540048, 110540049, 110540723, 110541031, 110541449, 110546312, 110552973, 110554760; cytochrome P450 family 2 subfamily J: 110560670, 110560674, 110560675, 110562464, 110562465, 110562466, 110562514.
* 5,6-EET <=> 5,6-DHET. 5,6-EET + H2O <=> 5,6-DHET (R07111, EC 3.3.2.10). Catalysed by soluble epoxide hydrolase / lipid-phosphate phosphatase: Ephx2.
* Arachidonate <=> 8(S)-HPETE. Arachidonate + Oxygen <=> 8(S)-HPETE (R07053, EC 1.13.11.-). Catalysed by arachidonate 15-lipoxygenase (second type) / 8-lipoxygenase (S-type): Alox15b (110551727).
* Prostaglandin H2 <=> Prostaglandin I2 (R02267, EC 5.3.99.4). Catalysed by prostacyclin synthase: Ptgis (110549006).
* Prostaglandin D2 <=> Prostaglandin H2. Prostaglandin H2 <=> Prostaglandin D2 (R02266, EC 5.3.99.2). Catalysed by prostaglandin-H2 D-isomerase / glutathione transferase: Hpgds.
* Thromboxane A2 <=> Prostaglandin H2. Prostaglandin H2 <=> Thromboxane A2 (R02268, EC 5.3.99.5). Catalysed by thromboxane-A synthase: Tbxas1 (110545795).
* Nicotinamide-beta-riboside <=> Nicotinamide. Nicotinamide-beta-riboside + Orthophosphate <=> Nicotinamide + alpha-D-Ribose 1-phosphate (R02294, EC 2.4.2.1). Catalysed by purine-nucleoside phosphorylase: Pnp.
* Nicotinamide-beta-riboside <=> Nicotinamide D-ribonucleotide. Nicotinamide D-ribonucleotide + H2O <=> Nicotinamide-beta-riboside + Orthophosphate (R02323, EC 3.1.3.5). Catalysed by 5'-nucleotidase: Nt5c1b, Nt5c, Nt5c1a, Nt5m, Nt5c2, 110558864; 5'-nucleotidase: Nt5e.
* Nicotinamide D-ribonucleotide <=> NAD+. NAD+ + H2O <=> AMP + Nicotinamide D-ribonucleotide (R00103, EC 3.6.1.22, 3.6.1.9). Catalysed by ectonucleotide pyrophosphatase/phosphodiesterase family member 1/3: Enpp1, Enpp3; NAD+ diphosphatase: Nudt13, Nudt12.
* Nicotinamide D-ribonucleotide <=> NAD+. ATP + Nicotinamide D-ribonucleotide <=> Diphosphate + NAD+ (R00137, EC 2.7.7.1, 2.7.7.18). Catalysed by nicotinamide mononucleotide adenylyltransferase: Nmnat2, Nmnat1, Nmnat3.
* Nicotinamide D-ribonucleotide <=> Nicotinamide. Nicotinamide D-ribonucleotide + Diphosphate <=> Nicotinamide + 5-Phospho-alpha-D-ribose 1-diphosphate (R01271, EC 2.4.2.12). Catalysed by nicotinamide phosphoribosyltransferase: Nampt (110553772).
* Nicotinamide-beta-riboside <=> Nicotinamide D-ribonucleotide. ATP + Nicotinamide-beta-riboside <=> ADP + Nicotinamide D-ribonucleotide (R02324, EC 2.7.1.22). Catalysed by nicotinamide/nicotinate riboside kinase: Nmrk2, Nmrk1.
* Bilirubin <=> Bilirubin beta-diglucuronide. 2 UDP-glucuronate + Bilirubin <=> 2 UDP + Bilirubin beta-diglucuronide (R02389, EC 2.4.1.17). Catalysed by glucuronosyltransferase: 110540486, 110541412, 110542442, 110542446, 110542799, 110542840, 110542873, 110543221, 110543424, 110544441, 110554545, 132646047, 132653185.
* Bilirubin <=> Biliverdin. Bilirubin + NAD+ <=> Biliverdin + NADH + H+ (R02391, EC 1.3.1.24). Catalysed by biliverdin reductase: Ap4e1 (110560916); biliverdin reductase / flavin reductase: Blvrb (110556744).
* Bilirubin <=> Biliverdin. Bilirubin + NADP+ <=> Biliverdin + NADPH + H+ (R02393, EC 1.3.1.24). Catalysed by biliverdin reductase: Ap4e1; biliverdin reductase / flavin reductase: Blvrb.
* Cysteamine <=> Hypotaurine. Cysteamine + Oxygen <=> Hypotaurine (R02467, EC 1.13.11.19). Catalysed by cysteamine dioxygenase: Ado (110547602).
* Deoxycytidine <=> Deoxyuridine. Deoxycytidine + H2O <=> Deoxyuridine + Ammonia (R02485, EC 3.5.4.5). Catalysed by cytidine deaminase: Cda.
* Deoxyuridine <=> dUMP. ATP + Deoxyuridine <=> ADP + dUMP (R02099, EC 2.7.1.21). Catalysed by thymidine kinase: Tk2, Tk1.
* Deoxyuridine <=> dUMP. dUMP + H2O <=> Deoxyuridine + Orthophosphate (R02102, EC 3.1.3.5, 3.1.3.89). Catalysed by 5'-nucleotidase: Nt5c1b, Nt5c, Nt5c1a, Nt5m, Nt5c2, 110558864; 5'-deoxynucleotidase: Hddc2; 5'-nucleotidase: Nt5e.
* Deoxyuridine <=> Uracil. Deoxyuridine + Orthophosphate <=> Uracil + 2-Deoxy-D-ribose 1-phosphate (R02484, EC 2.4.2.3, 2.4.2.4, 2.4.2.1). Catalysed by uridine phosphorylase: Upp2, Upp1; thymidine phosphorylase: Tymp; purine-nucleoside phosphorylase: Pnp.
* (R)-Lactaldehyde <=> Methylglyoxal. (R)-Lactaldehyde + NAD+ <=> Methylglyoxal + NADH + H+ (R02527, EC 1.1.1.79). Catalysed by glyoxylate/hydroxypyruvate reductase: Grhpr.
* (R)-S-Lactoylglutathione <=> Methylglyoxal. (R)-S-Lactoylglutathione <=> Glutathione + Methylglyoxal (R02530, EC 4.4.1.5). Catalysed by lactoylglutathione lyase: Glo1 (110557791).
* Prostaglandin F2alpha <=> Prostaglandin E2. Prostaglandin F2alpha + NADP+ <=> Prostaglandin E2 + NADPH + H+ (R02581, EC 1.1.1.184, 1.1.1.189). Catalysed by carbonyl reductase 1: 110553070, 132648611; carbonyl reductase 2: 110548851; carbonyl reductase 3: Cbr3 (110553069).
* Prostaglandin E2 <=> Prostaglandin H2. Prostaglandin H2 <=> Prostaglandin E2 (R02265, EC 5.3.99.3). Catalysed by microsomal prostaglandin-E synthase 2: Ptges2 (110561806); microsomal prostaglandin-E synthase 1: Ptges (110557110); cytosolic prostaglandin-E synthase: Ptges3 (110548989).
* N-Trimethyl-2-aminoethylphosphonate <=> CMP-N-trimethyl-2-aminoethylphosphonate. CTP + N-Trimethyl-2-aminoethylphosphonate <=> Diphosphate + CMP-N-trimethyl-2-aminoethylphosphonate (R02590, EC 2.7.7.15). Catalysed by choline-phosphate cytidylyltransferase: Pcyt1a, Pcyt1b.
* CMP-N-trimethyl-2-aminoethylphosphonate <=> Diacylglyceryl-N-trimethyl-2-aminoethylphosphonate. CMP-N-trimethyl-2-aminoethylphosphonate + 1,2-Diacyl-sn-glycerol <=> CMP + Diacylglyceryl-N-trimethyl-2-aminoethylphosphonate (R04922, EC 2.7.8.2). Catalysed by diacylglycerol cholinephosphotransferase: Chpt1; choline/ethanolamine phosphotransferase: Cept1.
* beta-D-Fructose 2,6-bisphosphate <=> beta-D-Fructose 6-phosphate. beta-D-Fructose 2,6-bisphosphate + H2O <=> beta-D-Fructose 6-phosphate + Orthophosphate (R02731, EC 3.1.3.46). Catalysed by 6-phosphofructo-2-kinase / fructose-2,6-biphosphatase 3: Pfkfb3 (110556897); fructose-2,6-bisphosphatase: Tigar (110548619).
* beta-D-Fructose 6-phosphate <=> alpha-D-Glucose 6-phosphate. alpha-D-Glucose 6-phosphate <=> beta-D-Fructose 6-phosphate (R02740, EC 5.3.1.9). Catalysed by glucose-6-phosphate isomerase: Gpi.
* 2-Deoxy-D-ribose 1-phosphate <=> 2-Deoxy-D-ribose 5-phosphate (R02749, EC 5.4.2.7). Catalysed by phosphoglucomutase / phosphopentomutase: Pgm2.
* 2-Deoxy-D-ribose 5-phosphate <=> D-Glyceraldehyde 3-phosphate. 2-Deoxy-D-ribose 5-phosphate <=> D-Glyceraldehyde 3-phosphate + Acetaldehyde (R01066, EC 4.1.2.4). Catalysed by deoxyribose-phosphate aldolase: Dera (110561942).
* 2-Deoxy-D-ribose 5-phosphate <=> Deoxyribose. 2-Deoxy-D-ribose 5-phosphate + ADP <=> Deoxyribose + ATP (R02750, EC 2.7.1.15). Catalysed by ribokinase: Rbks.
* 3-Oxoacyl-[acyl-carrier protein] <=> (3R)-3-Hydroxyacyl-[acyl-carrier protein]. (3R)-3-Hydroxyacyl-[acyl-carrier protein] + NADP+ <=> 3-Oxoacyl-[acyl-carrier protein] + NADPH + H+ (R02767, EC 1.1.1.-). Catalysed by carbonyl reductase 4 / 3-oxoacyl-[acyl-carrier protein] reductase beta subunit: Cbr4.
* (3R)-3-Hydroxyacyl-[acyl-carrier protein] <=> trans-2,3-Dehydroacyl-[acyl-carrier protein]. (3R)-3-Hydroxyacyl-[acyl-carrier protein] <=> trans-2,3-Dehydroacyl-[acyl-carrier protein] + H2O (R10208, EC 4.2.1.-). Catalysed by 3-hydroxyacyl-thioester dehydratase, animal type: Htd2.
* P1,P4-Bis(5'-xanthosyl) tetraphosphate <=> XTP. P1,P4-Bis(5'-xanthosyl) tetraphosphate + H2O <=> XTP + Xanthosine 5'-phosphate (R02805, EC 3.6.1.17). Catalysed by bis(5'-nucleosidyl)-tetraphosphatase: Nudt2.
* XTP <=> Xanthosine 5'-phosphate. XTP + H2O <=> Xanthosine 5'-phosphate + Diphosphate (R02720, EC 3.6.1.66). Catalysed by XTP/dITP diphosphohydrolase: Itpa.
* 21-Deoxycortisol <=> Cortisol. 21-Deoxycortisol + [Reduced NADPH---hemoprotein reductase] + Oxygen <=> Cortisol + [Oxidized NADPH---hemoprotein reductase] + H2O (R02838, EC 1.14.14.16). Catalysed by steroid 21-monooxygenase: 110560117.
* 5-Hydroxyindoleacetaldehyde <=> Serotonin. Serotonin + H2O + Oxygen <=> 5-Hydroxyindoleacetaldehyde + Ammonia + Hydrogen peroxide (R02908, EC 1.4.3.4). Catalysed by monoamine oxidase: Maoa, Maob.
* Pantetheine <=> Pantetheine 4'-phosphate. ATP + Pantetheine <=> ADP + Pantetheine 4'-phosphate (R02971, EC 2.7.1.33). Catalysed by type II pantothenate kinase: Pank3, Pank1, Pank2.
* Pantetheine <=> Pantothenate. Pantetheine + H2O <=> Pantothenate + Cysteamine (R02973, EC 3.5.1.92). Catalysed by pantetheine hydrolase: 110565409, 110565420.
* Leukotriene B4 <=> Leukotriene A4. Leukotriene A4 + H2O <=> Leukotriene B4 (R03057, EC 3.3.2.6). Catalysed by leukotriene-A4 hydrolase: Lta4h (110559836).
* Leukotriene A4 <=> 5(S)-HPETE. 5(S)-HPETE <=> Leukotriene A4 + H2O (R03058, EC 1.13.11.34). Catalysed by arachidonate 5-lipoxygenase: Alox5 (110563694).
* 5(S)-HPETE <=> Arachidonate. Arachidonate + Oxygen <=> 5(S)-HPETE (R01595, EC 1.13.11.34). Catalysed by arachidonate 5-lipoxygenase: Alox5.
* 5(S)-HPETE <=> 5(S)-HETE. 2 Glutathione + 5(S)-HPETE <=> Glutathione disulfide + 5(S)-HETE + H2O (R07034, EC 1.11.1.12). Catalysed by phospholipid-hydroperoxide glutathione peroxidase: Gpx4.
* 3-Mercaptolactate <=> Mercaptopyruvate. 3-Mercaptolactate + NAD+ <=> Mercaptopyruvate + NADH + H+ (R03104, EC 1.1.1.27). Catalysed by L-lactate dehydrogenase: 110555710, Ldha, 110559675, Ldhb, 132653653.
* N-Formyl-L-aspartate <=> L-Aspartate. N-Formyl-L-aspartate + H2O <=> Formate + L-Aspartate (R00526, EC 3.5.1.15). Catalysed by aspartoacylase: Aspa.
* 4-Trimethylammoniobutanal <=> 4-Trimethylammoniobutanoate. 4-Trimethylammoniobutanal + NAD+ + H2O <=> 4-Trimethylammoniobutanoate + NADH + H+ (R03283, EC 1.2.1.3, 1.2.1.47). Catalysed by aldehyde dehydrogenase (NAD+): Aldh3a2, Aldh2, Aldh16a1, Aldh1b1; aldehyde dehydrogenase family 9 member A1: Aldh9a1; aldehyde dehydrogenase family 7 member A1: Aldh7a1.
* 4-Trimethylammoniobutanoate <=> Carnitine. 4-Trimethylammoniobutanoate + 2-Oxoglutarate + Oxygen <=> Carnitine + Succinate + CO2 (R02397, EC 1.14.11.1). Catalysed by gamma-butyrobetaine dioxygenase: Bbox1 (110563797).
* D-myo-Inositol 1,3-bisphosphate <=> Inositol 1-phosphate. D-myo-Inositol 1,3-bisphosphate + H2O <=> Inositol 1-phosphate + Orthophosphate (R03330, EC 3.1.3.64). Catalysed by myotubularin: Mtm1.
* Protein lysine <=> Procollagen 5-hydroxy-L-lysine. Protein lysine + 2-Oxoglutarate + Oxygen <=> Procollagen 5-hydroxy-L-lysine + Succinate + CO2 (R03376, EC 1.14.11.4). Catalysed by procollagen-lysine,2-oxoglutarate 5-dioxygenase 1: Plod1 (110555751); procollagen-lysine,2-oxoglutarate 5-dioxygenase 2: Plod2 (110551632); lysyl hydroxylase/galactosyltransferase/glucosyltransferase: Plod3 (110566258).
* Procollagen 5-hydroxy-L-lysine <=> 5-(D-Galactosyloxy)-L-lysine-procollagen. UDP-alpha-D-galactose + Procollagen 5-hydroxy-L-lysine <=> UDP + 5-(D-Galactosyloxy)-L-lysine-procollagen (R03380, EC 2.4.1.50). Catalysed by collagen beta-1,O-galactosyltransferase: Colgalt2 (110546184), Colgalt1 (110549186); lysyl hydroxylase/galactosyltransferase/glucosyltransferase: Plod3.
* L-Hydroxylysine <=> 5-Phosphooxy-L-lysine. GTP + L-Hydroxylysine <=> GDP + 5-Phosphooxy-L-lysine (R03378, EC 2.7.1.81). Catalysed by hydroxylysine kinase: Hykk (110552008).
* 5-Phosphooxy-L-lysine <=> L-2-Aminoadipate 6-semialdehyde. 5-Phosphooxy-L-lysine + H2O <=> L-2-Aminoadipate 6-semialdehyde + Ammonia + Orthophosphate (R10270, EC 4.2.3.134). Catalysed by 5-phosphonooxy-L-lysine phospho-lyase: Phykpl (110549636).
* 1-(1-Alkenyl)-sn-glycero-3-phosphoethanolamine <=> sn-Glycero-3-phosphoethanolamine. 1-(1-Alkenyl)-sn-glycero-3-phosphoethanolamine + H2O <=> Aldehyde + sn-Glycero-3-phosphoethanolamine (R03415, EC 3.3.2.2). Catalysed by alkenylglycerophosphocholine hydrolase: Tmem86a (110559659), Tmem86b (110561057).
* N6,N6,N6-Trimethyl-L-lysine <=> (3S)-3-Hydroxy-N6,N6,N6-trimethyl-L-lysine. N6,N6,N6-Trimethyl-L-lysine + 2-Oxoglutarate + Oxygen <=> (3S)-3-Hydroxy-N6,N6,N6-trimethyl-L-lysine + Succinate + CO2 (R03451, EC 1.14.11.8). Catalysed by trimethyllysine dioxygenase: 110543623.
* 1D-myo-Inositol 3,4,5,6-tetrakisphosphate <=> 1D-myo-Inositol 1,3,4,5,6-pentakisphosphate. ATP + 1D-myo-Inositol 3,4,5,6-tetrakisphosphate <=> ADP + 1D-myo-Inositol 1,3,4,5,6-pentakisphosphate (R03479, EC 2.7.1.134). Catalysed by inositol-1,3,4-trisphosphate 5/6-kinase / inositol-tetrakisphosphate 1-kinase: Itpk1.
* Phylloquinone <=> Vitamin K1 epoxide. Phylloquinone + Oxidized dithiothreitol + H2O <=> Vitamin K1 epoxide + Dithiothreitol (R03511, EC 1.17.4.4). Catalysed by vitamin-K-epoxide reductase (warfarin-sensitive): Vkorc1l1 (110560966), Vkorc1 (110564537).
* Vitamin K1 epoxide <=> Phylloquinol. Gla protein + Vitamin K1 epoxide + H2O <=> Gla protein precursor + Phylloquinol + CO2 + Oxygen (R05144, EC 4.1.1.90). Catalysed by vitamin K-dependent gamma-carboxylase: Ggcx (110558893).
* 2-Hydroxyglutarate <=> 2-Oxoglutarate. 2-Hydroxyglutarate + FAD <=> 2-Oxoglutarate + FADH2 (R03534, EC 1.1.99.2). Catalysed by 2-hydroxyglutarate dehydrogenase: L2hgdh (110556911).
* Carbamate <=> Carbamoyl phosphate. ATP + Carbamate <=> ADP + Carbamoyl phosphate (R01395, EC 6.3.5.5). Catalysed by carbamoyl-phosphate synthase / aspartate carbamoyltransferase / dihydroorotase: Cad.
* L-Selenocysteine <=> L-Alanine + Hydrogen selenide. L-Selenocysteine + Reduced acceptor <=> Hydrogen selenide + L-Alanine + Acceptor (R03599, EC 4.4.1.16). Catalysed by selenocysteine lyase: Scly (110554315).
* Hydrogen selenide <=> Selenophosphoric acid. ATP + Hydrogen selenide + H2O <=> AMP + Selenophosphoric acid + Orthophosphate (R03595, EC 2.7.9.3). Catalysed by selenide, water dikinase: Sephs2 (110547972), Sephs1 (110552360).
* Selenophosphoric acid <=> L-Selenocysteinyl-tRNA(Sec). O-Phosphoseryl-tRNA(Sec) + Selenophosphoric acid + H2O <=> L-Selenocysteinyl-tRNA(Sec) + 2 Orthophosphate (R08224, EC 2.9.1.2). Catalysed by O-phospho-L-seryl-tRNASec:L-selenocysteinyl-tRNA synthase: Sepsecs (110561359).
* (9Z,11E)-(13S)-13-Hydroperoxyoctadeca-9,11-dienoic acid <=> Linoleate. Linoleate + Oxygen <=> (9Z,11E)-(13S)-13-Hydroperoxyoctadeca-9,11-dienoic acid (R03626, EC 1.13.11.33). Catalysed by arachidonate 15-lipoxygenase: Alox15 (110542750).
* Linoleate <=> Phosphatidylcholine. Phosphatidylcholine + H2O <=> 1-Acyl-sn-glycero-3-phosphocholine + Linoleate (R07064, EC 3.1.1.4). Catalysed by secretory phospholipase A2: Pla2g2c, Pla2g2f, Pla2g2d, Pla2g2e, Pla2g2a, Pla2g5, Pla2g1b, Pla2g12a, 110556844, Pla2g3, Pla2g12b; phospholipase B1, membrane-associated: Plb1; cytosolic phospholipase A2: Pla2g4a, Pla2g4b, Pla2g4e, Pla2g4d, Pla2g4f; calcium-independent phospholipase A2: Pla2g6; HRAS-like suppressor 3: 110551614.
* Glutaminyl-tRNA <=> L-Glutamine. ATP + L-Glutamine + tRNA(Gln) <=> AMP + Diphosphate + Glutaminyl-tRNA (R03652, EC 6.1.1.18). Catalysed by glutaminyl-tRNA synthetase: Qars1 (110565290).
* L-Dopachrome <=> 5,6-Dihydroxyindole-2-carboxylate (R03673, EC 5.3.3.12). Catalysed by dopachrome tautomerase: Dct (110565610).
* 5,6-Dihydroxyindole-2-carboxylate <=> 5,6-Indolequinone-2-carboxylic acid. 2 5,6-Dihydroxyindole-2-carboxylate + Oxygen <=> 2 5,6-Indolequinone-2-carboxylic acid + 2 H2O (R08965, EC 1.14.18.-). Catalysed by tyrosinase-related protein 1: Tyrp1 (110565274).
* 5,6-Dihydroxyindole <=> Indole-5,6-quinone. 2 5,6-Dihydroxyindole + Oxygen <=> 2 Indole-5,6-quinone + 2 H2O (R04884, EC 1.14.18.1). Catalysed by tyrosinase: Tyr.
* 2-Dehydro-3-deoxy-L-fuconate <=> L-Fuconate. L-Fuconate <=> 2-Dehydro-3-deoxy-L-fuconate + H2O (R03688, EC 4.2.1.68). Catalysed by L-fuconate dehydratase: Enosf1 (110566449).
* Aminoacetone <=> Methylglyoxal. Aminoacetone + H2O + Oxygen <=> Methylglyoxal + Ammonia + Hydrogen peroxide (R02529, EC 1.4.3.21, 1.4.3.4). Catalysed by monoamine oxidase: Maoa, Maob; primary-amine oxidase: Aoc3, Aoc2.
* Linoleoyl-CoA <=> gamma-Linolenoyl-CoA. Linoleoyl-CoA + 2 Ferrocytochrome b5 + Oxygen + 2 H+ <=> gamma-Linolenoyl-CoA + 2 Ferricytochrome b5 + 2 H2O (R03814, EC 1.14.19.3). Catalysed by acyl-CoA 6-desaturase (Delta-6 desaturase): Fads2 (110548092).
* Phylloquinone <=> Phylloquinol. Phylloquinone + NADH + H+ <=> Phylloquinol + NAD+ (R03816, EC 1.6.5.2). Catalysed by NAD(P)H dehydrogenase (quinone): Nqo1.
* Tryparedoxin <=> Tryparedoxin disulfide. 2'-Deoxyribonucleoside diphosphate + Tryparedoxin disulfide + H2O <=> Ribonucleoside diphosphate + Tryparedoxin (R08363, EC 1.17.4.1). Catalysed by ribonucleoside-diphosphate reductase subunit M1: Rrm1; ribonucleoside-diphosphate reductase subunit M2: Rrm2b, Rrm2.
* Protein lysine <=> Protein N6-methyl-L-lysine. Protein lysine + S-Adenosyl-L-methionine <=> Protein N6-methyl-L-lysine + S-Adenosyl-L-homocysteine (R03875, EC 2.1.1.354, 2.1.1.355, 2.1.1.356, 2.1.1.357, 2.1.1.359, 2.1.1.360, 2.1.1.361, 2.1.1.364, 2.1.1.367, 2.1.1.370, 2.1.1.371, 2.1.1.60). Catalysed by [histone H3]-lysine9 N-methyltransferase (ecotropic virus integration site 1 protein): Mecom (110545680); [histone H3]-lysine4 N-trimethyltransferase ASH1L: Ash1l (110548961); [histone H3]-lysine4 N-trimethyltransferase MLL1: Kmt2a (110549115); [histone H3]-lysine4 N-trimethyltransferase MLL2: Kmt2d (110547438); [histone H3]-lysine4 N-trimethyltransferase MLL3: Kmt2c (110564205); [histone H3]-lysine4 N-trimethyltransferase MLL5: Kmt2e (110552814); [histone H3]-lysine9 N-trimethyltransferase SUV39H: Suv39h2 (110554698), Suv39h1 (110561991); [histone H3]-lysine9 N-trimethyltransferase EHMT: Ehmt2 (110560108), Ehmt1 (110565639); [histone H3]-lysine4 N-trimethyltransferase SETD1: Setd1b (110545334), Setd1a (110559774); [histone H3]-lysine36 N-trimethyltransferase: Setd2 (110554986); [histone H3]-lysine36 N-dimethyltransferase NSD2: Nsd2 (110557276); [histone H3]-lysine4 N-dimethyltransferase / [histone H3]-lysine27 N-dimethyltransferase: Nsd3 (110563304); [histone H3]-lysine4/36 N-trimethyltransferase SMYD: Smyd2 (110553406), Smyd3 (110557574), Smyd1 (110562254); [histone H3]-lysine79 N-trimethyltransferase: Dot1l (110555618); [histone H4]-lysine20 N-methyltransferase SETD8: Kmt5a (110552670); [histone H3]-lysine27 N-trimethyltransferase EZH2: Ezh2 (110547503); [histone H3]-lysine4 N-methyltransferase: Setd7 (110545142); [histone H3]-lysine9 N-trimethyltransferase PRDM2: Prdm2 (110556467); [histone H3]-lysine36 N-dimethyltransferase SETMAR: 110552137; [histone H3]-lysine4 N-trimethyltransferase MLL4: Kmt2b (110550986); [histone H3]-lysine36 N-dimethyltransferase NSD1: Nsd1 (110549759); [histone H3]-lysine27 N-trimethyltransferase EZH1: Ezh1 (110550881); calmodulin-lysine N-methyltransferase: Camkmt (110558000); [histone H4]-lysine20 N-methyltransferase PRDM6: Prdm6 (110559610); [histone H3]-lysine4 N-trimethyltransferase PRDM7/9: Prdm9 (110561122); [histone H3]-lysine9 N-methyltransferase: Prdm16 (110559746).
